Amino Acid Metabolism in an organism or community that the file does not name
Subsystem of SRR9219983.asm1 (Gibbons-Lab/2021_microbiome_course_data), a genome-scale metabolic model of an organism or community that the file does not name. It holds 55 reactions and 29 genes.
The model file names no subsystems; reactions are grouped by the subsystem or pathway that their identifiers have in BiGG, VMH, KEGG or MetaCyc, so a group may be only a fragment of its pathway.

1. 2-Acetolactate methylmutase (2ACLMM)
   (S)-2-Acetolactate => 2-Oxo-3-hydroxyisovalerate  (cytosol)
   Genes: k141_57_34

2. (R)-2,3-Dihydroxy-3-methylbutanoate:NADP+ oxidoreductase (KARA4)
   (R)-2,3-Dihydroxy-3-methylbutanoate + NADP+ <=> 2-Oxo-3-hydroxyisovalerate + H+ + NADPH  (cytosol)
   Genes: k141_57_34

3. 2 methylbutanal dehydrogenase acid forming (2MBALDH)
   2 methylbutyraldehyde + H2O + NAD+ <=> 2 methyl butanoic acid + 2 H+ + NADH  (cytosol)

4. Acetolactate synthase (ACLS_b), EC 2.2.1.6
   (S)-2-Acetolactate + Thiamine diphosphate <=> Hydroxy ethyl Thiamin diphosphate + Pyruvate  (cytosol)
   Genes: k141_139_26 or k141_21_11

5. O3-Acetyl-L-serine acetate-lyase (adding hydrogen sulfide) (ACSERHS)
   O-Acetyl-L-serine + Reduced thioredoxin + Thiosulfate => Acetate + L-Cysteine + Sulfite + Oxidized thioredoxin + H+  (cytosol)
   Genes: k141_199_69

6. Aspartate transaminase (ASPTA4)
   2-Oxoglutarate + L-Cysteine => L-Glutamate + Mercaptopyruvate  (cytosol)
   Genes: k141_91_26

7. Aminopeptidase (AMPEP5)
   Ala L glu L + H2O <=> L-Alanine + L-Glutamate  (cytosol)
   Genes: k141_167_44

8. Aminopeptidase (AMPEP12)
   Ala-Gln + H2O <=> L-Alanine + L-Glutamine  (cytosol)
   Genes: k141_167_44

9. Aminopeptidase (AMPEP13)
   Ala L asp L + H2O <=> L-Alanine + L-Aspartate  (cytosol)
   Genes: k141_167_44

10. Aminopeptidase (AMPEP14)
   H2O + H+ + Met L ala L C8H16N2O3S <=> L-Alanine + L-Methionine  (cytosol)
   Genes: k141_167_44

11. Aminopeptidase (AMPEP2)
   Ala-L-Thr-L + H2O <=> L-Alanine + L-Threonine  (cytosol)
   Genes: k141_167_44

12. Aminopeptidase (AMPEP4)
   L-alanylglycine + H2O <=> L-Alanine + Glycine  (cytosol)
   Genes: k141_167_44

13. Aminopeptidase (AMPEP6)
   Ala-Leu + H2O <=> L-Alanine + L-Leucine  (cytosol)
   Genes: k141_167_44

14. Aminopeptidase (AMPEP7)
   Ala-His + H2O <=> L-Alanine + L-Histidine  (cytosol)
   Genes: k141_167_44

15. Gly-Leu aminopeptidase (GLYLEUAP)
   Gly-Leu + H2O <=> Glycine + L-Leucine + H+  (cytosol)
   Genes: k141_167_44

16. Aminopeptidase (AMPEP1)
   Gly asn L + H2O <=> L-Asparagine + Glycine  (cytosol)
   Genes: k141_167_44

17. Aminopeptidase (AMPEP10)
   Gly asp L + H2O <=> L-Aspartate + Glycine  (cytosol)
   Genes: k141_167_44

18. Argininosuccinate synthase, reversible (ARGSS2)
   L-Aspartate + ATP + L-Citrulline => AMP + N(omega)-(L-Arginino)succinate + Diphosphate + H+  (cytosol)
   Genes: k141_75_28

19. L-Aspartate 2-oxoglutarate aminotransferase (LASP2OA)
   L-Arogenate + Oxaloacetate <=> L-Aspartate + Prephenate + H+  (cytosol)
   Genes: k141_157_41

20. Aminopeptidase (AMPEP3)
   Gly-Gln + H2O <=> L-Glutamine + Glycine  (cytosol)
   Genes: k141_167_44

21. Carbamoyl-phosphate synthase (glutamine-hydrolysing) (CBPS_1)
   2 ATP + L-Glutamine + H2O + Bicarbonate => 2 ADP + Carbamoyl phosphate + L-Glutamate + 2 H+ + Phosphate  (cytosol)
   Genes: k141_167_21 and k141_167_22

22. Ornithine carbamoyltransferase (OCBT_2)
   Carbamoyl phosphate + Ornithine <=> L-Citrulline + H+ + Phosphate  (cytosol)
   Genes: k141_58_13

23. Aminopeptidase (AMPEP8)
   Gly glu L + H2O <=> L-Glutamate + Glycine  (cytosol)
   Genes: k141_167_44

24. Ornithine transacetylase (ORNTAC), EC 2.3.1.35
   N2-Acetyl-L-ornithine + L-Glutamate <=> N-Acetyl-L-glutamate + Ornithine  (cytosol)
   Genes: k141_75_31
   Rhea 15349, 15350; KEGG R02282; MetaNetX MNXR102221

25. Aminopeptidase (AMPEP9)
   Gly-Met + H2O <=> Glycine + L-Methionine  (cytosol)
   Genes: k141_167_44

26. Gly-Cys aminopeptidase (GLYCYSAP)
   Gly-Cys + H2O <=> L-Cysteine + Glycine + H+  (cytosol)
   Genes: k141_167_44

27. Gly-Phe aminopeptidase (GLYPHEAP)
   Gly-Phe + H2O <=> Glycine + L-Phenylalanine + H+  (cytosol)
   Genes: k141_167_44

28. Gly-Try aminopeptidase (GLYTYRAP)
   Gly-Tyr + H2O <=> Glycine + L-Tyrosine + H+  (cytosol)
   Genes: k141_167_44

29. Pyridoxal-5-phosphate synthase (PLPS)
   Glyceraldehyde 3-phosphate + L-Glutamine + Alpha-D-Ribose 5-phosphate => L-Glutamate + 3 H2O + H+ + Phosphate + Pyridoxal 5'-phosphate  (cytosol)
   Genes: k141_124_1 and k141_124_2
   MetaNetX MNXR103011

30. Pyridoxal-5-phosphate synthase (PLPS_1)
   Glyceraldehyde 3-phosphate + L-Glutamine + D-Ribulose 5-phosphate => L-Glutamate + 3 H2O + H+ + Phosphate + Pyridoxal 5'-phosphate  (cytosol)
   Genes: k141_124_1 and k141_124_2

31. Aminopeptidase (AMPEP11)
   Gly pro L C7H12N2O3 + H2O => Glycine + H+ + L-Proline  (cytosol)
   Genes: k141_167_44

32. Aminopeptidase (AMPEP15)
   H2O + Proline-histidine-glutamine tripeptide => L-Glutamate + L-Histidine + L-Proline  (cytosol)
   Genes: k141_167_44

33. Aminopeptidase (AMPEP16)
   H2O + Lysine-glutamine-glycine tripeptide => L-Glutamate + Glycine + L-Lysine  (cytosol)
   Genes: k141_167_44

34. Aminopeptidase (AMPEP17)
   Glycine-glycine-glutamine tripeptide + H2O => L-Glutamine + 2 Glycine  (cytosol)
   Genes: k141_167_44

35. Aminopeptidase (AMPEP18)
   H2O + Serine-glutamine-glycine tripeptide => L-Glutamate + Glycine + L-Serine  (cytosol)
   Genes: k141_167_44

36. Aspartate-semialdehyde dehydrogenase (ASAD_1)
   4-Phospho-L-aspartate + NADPH + H+ <=> L-Aspartate 4-semialdehyde + NADP+ + Phosphate  (cytosol)
   Genes: k141_168_41

37. Carboxyspermidine dehydrogenase (CSPMDDH), EC 1.5.1.43
   L-Aspartate 4-semialdehyde + H+ + NADPH + Putrescine => Carboxyspermidine + H2O + NADP+  (cytosol)
   Genes: k141_150_40
   Rhea 34111, 34112; KEGG R09079; MetaNetX MNXR96936

38. Carboxynorspermidine decarboxylase (CSPMDDC), EC 4.1.1.96
   Carboxyspermidine + H+ => CO2 + Spermidine  (cytosol)
   Genes: k141_150_41
   Rhea 34095, 34096; KEGG R09081; MetaNetX MNXR96935

39. Cystathionine gamma-lyase (CYSGL)
   O-Acetyl-L-serine + L-Homocysteine => Acetate + L-Cystathionine + H+  (cytosol)
   Genes: k141_199_39 and k141_57_22

40. 3-deoxy-D-arabino-heptulosonate 7-phosphate synthetase (DDPA_1)
   D-Erythrose 4-phosphate + H2O + Phosphoenolpyruvate => 2-Dehydro-3-deoxy-D-arabino-heptonate 7-phosphate + Phosphate  (cytosol)
   Genes: k141_181_64

41. 3-dehydroquinate synthase (DHQS_2)
   2-Dehydro-3-deoxy-D-arabino-heptonate 7-phosphate => 3-Dehydroquinate + Phosphate  (cytosol)
   Genes: k141_181_57

42. Homocitrate synthase (HCITS)
   Acetyl-CoA + 2-Oxoglutarate + H2O + 2 H+ => CoA + 2 Hydroxybutane 1 2 4 tricarboxylate C7H7O7  (cytosol)
   Genes: k141_167_60 or k141_192_19
   MetaNetX MNXR100572

43. Homoserine kinase (HSK_2)
   ATP + L-Homoserine => ADP + O-Phospho-L-homoserine + H+  (cytosol)
   Genes: k141_157_67

44. 3-isopropylmalate dehydrogenase (IPMD_1)
   3-Carboxy-2-hydroxy-4-methylpentanoate + NAD+ => (2S)-2-isopropyl-3-oxosuccinate + H+ + NADH  (cytosol)
   Genes: k141_57_36

45. (2S)-2-isopropyl-3-oxosuccinate decarboxylation (spontaneous) (IPMD2)
   (2S)-2-isopropyl-3-oxosuccinate + H+ => 4-Methyl-2-oxopentanoate + CO2  (cytosol)

46. L-Histidinol NAD oxidoreductase (LHISO)
   L-Histidinol + NAD+ => H+ + L-Histidinal + NADH  (cytosol)
   Genes: k141_157_89

47. L-Histidinal NAD oxidoreductase (LHIST)
   H2O + L-Histidinal + NAD+ => 2 H+ + L-Histidine + NADH  (cytosol)
   Genes: k141_157_89

48. Phosphoribosyl-ATP pyrophosphatase (PRATPP_1)
   H2O + 1-(5-Phosphoribosyl)-ATP => Diphosphate + 1-(5-Phosphoribosyl)-AMP + H+  (cytosol)
   Genes: k141_157_95

49. 2 oxobutanoyl coa phosphotransacetylation (PTAILE)
   2-Methylbutanoyl-CoA + Phosphate => 2 methylbutanoyl p + CoA  (cytosol)
   Genes: k141_211_45

50. 2 methylbutanoyl p acyl kinase (ACKILE)
   2 methylbutanoyl p + ADP => 2 methyl butanoic acid + ATP  (cytosol)
   Genes: k141_211_46

51. Isovaleryl coa phosphotransacetylation (PTALEU)
   Isovaleryl-CoA + Phosphate => CoA + Isovaleryl phosphate  (cytosol)
   Genes: k141_211_45

52. Isovaleryl p acyl kinase (ACKLEU)
   ADP + Isovaleryl phosphate => 3 methylbutanoic acid + ATP  (cytosol)
   Genes: k141_211_46

53. Isobutyryl phosphotransacetylase (PTAVAL)
   Isobutyryl-CoA + Phosphate => CoA + Isobutyryl phosphate  (cytosol)
   Genes: k141_211_45

54. Isobutyryl p acyl kinase (ACKVAL)
   ADP + Isobutyryl phosphate => 2 methylpropanoic acid + ATP  (cytosol)
   Genes: k141_211_46

55. 2 methylpropanoic acid transport H symport (2MPAt6)
   2 methylpropanoic acid [cytosol] + H+ [cytosol] <=> 2 methylpropanoic acid [extracellular space] + H+ [extracellular space]